De Novo Triacylglycerol Biosynthesis TG(a-21:0/8:0/8:0) (PW148042)

Organism: Mus musculus
Category: Metabolic
Propagated by homology from PW039129

Description:
A triglyceride (TG, triacylglycerol, TAG, or triacylglyceride) is an ester derived from glycerol and three fatty acids. Triglycerides are the main constituents of body fat in humans and other animals, as well as vegetable fat. They are also present in the blood to enable the bidirectional transference of adipose fat and blood glucose from the liver, and are a major component of human skin oils. (Wikipedia) De novo biosynthesis of triglycerides is also known as the phosphatidic acid pathway, and it is mainly associated with the liver and adipose tissue. All membrane-localized enzymes are coloured dark green in the image. First, dihydroxyacetone phosphate (or glycerone phosphate) from glycolysis is used by the cytosolic enzyme glycerol-3-phosphate dehydrogenase [NAD(+)] to synthesize sn-glycerol 3-phosphate. Second, the mitochondrial outer membrane enzyme glycerol-3-phosphate acyltransferase esterifies an acyl-group to the sn-1 position of sn-glycerol 3-phosphate to form 1-acyl-sn-glycerol 3-phosphate (lysophosphatidic acid or LPA). The next three steps are localized to the endoplasmic reticulum membrane. The enzyme 1-acyl-sn-glycerol-3-phosphate acyltransferase converts LPA into phosphatidic acid (1,2-diacyl-sn-glycerol 3-phosphate) by esterifying an acyl-group to the sn-2 position of the glycerol backbone. Next, magnesium-dependent phosphatidate phosphatase catalyzes the conversion of phosphatidic acid into diacylglycerol. Last, the enzyme diacylglycerol O-acyltransferase synthesizes triacylglycerol from diacylglycerol and a fatty acyl-CoA.

Proteins:
Glycerol-3-phosphate dehydrogenase [NAD(+)], cytoplasmic (Gpd1, P13707)

Metabolites:
Anteisoheneicosanoyl-CoA; Coenzyme A; DG(a-21:0/8:0/0:0); Dihydroxyacetone phosphate; Glycerol 3-phosphate; Hydrogen Ion; LysoPA(a-21:0/0:0); NAD; NADH; Octanoyl-CoA; PA(a-21:0/8:0); Phosphate; TG(a-21:0/8:0/8:0); Water

Reactions among these elements:
1. Dihydroxyacetone phosphate + NADH => Glycerol 3-phosphate + NAD; catalyst: Glycerol-3-phosphate dehydrogenase [NAD(+)], cytoplasmic (Gpd1)
2. Anteisoheneicosanoyl-CoA + Glycerol 3-phosphate => Coenzyme A + LysoPA(a-21:0/0:0); catalyst: Glycerol-3-phosphate acyltransferase (Gpam)
3. LysoPA(a-21:0/0:0) + Octanoyl-CoA => Coenzyme A + PA(a-21:0/8:0); catalyst: 1-Acyl-sn-glycerol-3-phosphate acyltransferase
4. PA(a-21:0/8:0) + Water => DG(a-21:0/8:0/0:0) + Phosphate; catalyst: Phosphatidate phosphatase
5. DG(a-21:0/8:0/0:0) + Octanoyl-CoA => TG(a-21:0/8:0/8:0) + Coenzyme A; catalyst: Diacylglycerol O-acyltransferase